Aminobenzoate degradation in Escherichia coli (strain 'clone D i14')
Subsystem of Path2Models BMID000000142665, a genome-scale metabolic model of Escherichia coli (strain 'clone D i14'). It holds 5 reactions and 9 genes.
The model assigns no subsystems; reactions are grouped by the KEGG pathway of their KEGG reaction, so a group may be only a fragment of its pathway. Arrows are two-way because the pipeline did not curate directions.

1. (S)-3-Hydroxybutanoyl-CoA hydro-lyase (MNXR1863_i), EC 4.2.1.-, 4.2.1.116, 4.2.1.17, 4.2.1.55
   H2O + crotonoyl-CoA(4-) ⇌ (S)-3-hydroxybutanoyl-CoA(4-)  (intracellular)
   Genes: i14_2683 or i14_4387

2. 4-Nitrophenyl phosphate phosphohydrolase (MNXR6332_i), EC 3.1.3.1, 3.1.3.2, 3.1.3.41
   H2O + 4-nitrophenyl phosphate ⇌ H(+) + 4-nitrophenolate + phosphate  (intracellular)
   Genes: i14_0472 or i14_1025 or i14_4629

3. Benzoyl phosphate phosphohydrolase (MNXR59251_i), EC 3.6.1.7
   H2O + Benzoyl phosphate ⇌ 2 H(+) + benzoate + phosphate  (intracellular)
   Genes: i14_1013

4. Acylamide aminohydrolase (MNXR9831_i), EC 3.5.1.13, 3.5.1.4, 3.5.5.1
   H2O + benzamide ⇌ NH4(+) + benzoate  (intracellular)
   Genes: i14_2267

5. 3-hydroxy-5-oxohexanoyl-CoA:acetate CoA-transferase (MNXR60527_i), EC 2.8.3.-, 2.8.3.8
   acetate + 3-hydroxy-5- oxohexanoyl-CoA ⇌ acetyl-CoA(4-) + 3-hydroxy-5-oxohexanoate  (intracellular)
   Genes: i14_2562 or i14_2563

Genes: i14_2683, i14_4387, i14_0472, i14_1025, i14_4629, i14_1013, i14_2267, i14_2562, i14_2563